Thiamine metabolism in Thermus oshimai JL-2
Subsystem of KBase model GCF_000309885.1, a genome-scale metabolic model of Thermus oshimai JL-2. It holds 7 reactions and 6 genes.
The model file names no subsystems; reactions are grouped by the subsystem or pathway that their identifiers have in BiGG, VMH, KEGG or MetaCyc, so a group may be only a fragment of its pathway.

1. ATP:4-amino-5-hydroxymethyl-2-methylpyrimidine 5-phosphotransferase, EC 2.7.1.49
   ATP + Toxopyrimidine ⇌ ADP + H+ + 4-Amino-5-phosphomethyl-2-methylpyrimidine  (cytosol)
   Genes: thiD [THEOS_RS11355]

2. ATP:4-amino-2-methyl-5-phosphomethylpyrimidine phosphotransferase, EC 2.7.4.7
   ATP + H+ + 4-Amino-5-phosphomethyl-2-methylpyrimidine ⇌ ADP + 4-Amino-2-methyl-5-diphosphomethylpyrimidine  (cytosol)
   Genes: thiD [THEOS_RS11355]

3. 2-methyl-4-amino-5-hydroxymethylpyrimidine-diphosphate:4-methyl-5-(2-phosphoethyl)-thiazole 2-methyl-4-aminopyridine-5-methenyltransferase, EC 2.5.1.3
   4-Methyl-5--2-phosphoethyl-thiazole + 4-Amino-2-methyl-5-diphosphomethylpyrimidine ⇌ PPi + Thiamine phosphate  (cytosol)
   Genes: thiE [THEOS_RS11390]

4. ATP:thiamin-phosphate phosphotransferase, EC 2.7.4.16
   ATP + H+ + Thiamine phosphate ⇌ ADP + TPP  (cytosol)
   Genes: THEOS_RS03595

5. ATP:thiamine diphosphotransferase, EC 2.7.6.2
   ATP + Thiamin ⇌ AMP + TPP + H+  (cytosol)
   Genes: THEOS_RS08075

6. glycine oxidase, EC 1.4.3.19
   Glycine → 3 H+ + Iminoglycine  (cytosol)
   Genes: THEOS_RS11375

7. 1-Deoxy-D-xylulose-5-phosphate pyruvate-lyase (carboxylating), EC 2.2.1.7
   Pyruvate + H+ + Glyceraldehyde3-phosphate → CO2 + 1-deoxy-D-xylulose5-phosphate  (cytosol)
   Genes: dxs [THEOS_RS09900]